Glycerolipid metabolism - Legionella pneumophila subsp. pneumophila Lorraine (serogroup 1)
KEGG pathway lpo00561
Organism: Legionella pneumophila subsp. pneumophila Lorraine (serogroup 1) (Prokaryotes > Bacteria > other Gammaproteobacteria > Legionella)
Genes are placed on KEGG's reference pathway by orthology. The organism may not use every step.
Class: Metabolism > Lipid metabolism

[Reactions]
  1-Acyl-sn-glycerol 3-phosphate => Phosphatidate. Phosphatidate + CoA <=> 1-Acyl-sn-glycerol 3-phosphate + Acyl-CoA (R02241, EC 2.3.1.51). Catalysed by 1-acyl-sn-glycerol-3-phosphate acyltransferase: plsC (LPO_0624).
  Glycerol => sn-Glycerol 3-phosphate. ATP + Glycerol <=> ADP + sn-Glycerol 3-phosphate (R00847, EC 2.7.1.30). Catalysed by glycerol kinase: glpK (LPO_1411).
  Acyl phosphate + sn-Glycerol 3-phosphate => 1-Acyl-sn-glycerol 3-phosphate. Acyl phosphate + sn-Glycerol 3-phosphate <=> 1-Acyl-sn-glycerol 3-phosphate + Orthophosphate (R12241, EC 2.3.1.275). Catalysed by acyl phosphate:glycerol-3-phosphate acyltransferase: LPO_2436.
  1,2-Diacyl-sn-glycerol => 1,2-Diacyl-3-alpha-D-glucosyl-sn-glycerol. UDP-glucose + 1,2-Diacyl-sn-glycerol <=> UDP + 1,2-Diacyl-3-alpha-D-glucosyl-sn-glycerol (R10850, EC 2.4.1.337). Catalysed by 1,2-diacylglycerol 3-alpha-glucosyltransferase: LPO_1662.
  Glycerol <=> D-Glyceraldehyde. Glycerol + NADP+ <=> D-Glyceraldehyde + NADPH + H+ (R01041, EC 1.1.1.2). Catalysed by alcohol dehydrogenase (NADP+): yahK (LPO_0686).
  Acyl-[acyl-carrier protein] => Acyl phosphate. Acyl-[acyl-carrier protein] + Orthophosphate <=> Acyl phosphate + Acyl-carrier protein (R12240, EC 2.3.1.274). Catalysed by phosphate acyltransferase: plsX (LPO_1388).
